One subsystem of Listeria_monocytogenes_SLCC_2540 (opencobra/cobratoolbox), a genome-scale metabolic model of Listeria monocytogenes: 9 reactions and 8 genes.

reaction | equation | compartment | EC | gene rule | PMID
acetyl-CoA C-acetyltransferase | 2 Acetyl-CoA ⇌ CoA + Acetoacetyl-CoA | cytosol | 2.3.1.9 | 879089.6.peg.1493 or 879089.6.peg.1493 | -
anthranilate synthase | chorismate + L-glutamine → H+ + L-glutamate(1-) + pyruvate + anthranilate | cytosol | 4.1.3.27 | 879089.6.peg.1712 and 879089.6.peg.1713 | -
anthranilate phosphoribosyltransferase | 5-Phospho-alpha-D-ribose 1-diphosphate + anthranilate → Diphosphate + N-(5-Phospho-D-ribosyl)anthranilate | cytosol | 2.4.2.18 | 879089.6.peg.1711 | -
phosphoribosylanthranilate isomerase | N-(5-Phospho-D-ribosyl)anthranilate ⇌ 1-(2-Carboxyphenylamino)-1-deoxy-D-ribulose 5-phosphate | cytosol | 5.3.1.24 | 879089.3.peg.1709 | -
indole-3-glycerol-phosphate synthase | H+ + 1-(2-Carboxyphenylamino)-1-deoxy-D-ribulose 5-phosphate → H2O + CO2 + C-(3-Indolyl)-glycerol 3-phosphate | cytosol | 4.1.1.48 | 879089.6.peg.1710 | -
tryptophan synthase (indoleglycerol phosphate) | L-serine + C-(3-Indolyl)-glycerol 3-phosphate → H2O + Glyceraldehyde 3-phosphate + L-tryptophan | cytosol | 4.2.1.20 | 879089.6.peg.1707 and 879089.6.peg.1708 | -
(1S,2R)-1-C-(indol-3-yl)glycerol 3-phosphate | C-(3-Indolyl)-glycerol 3-phosphate ⇌ Glyceraldehyde 3-phosphate + Indole | cytosol | - | 879089.6.peg.1707 and 879089.6.peg.1708 | -
Tryptophan synthase (indole), reversible | L-serine + Indole ⇌ H2O + L-tryptophan | cytosol | - | 879089.6.peg.1707 and 879089.6.peg.1708 | -
anthranilate synthase 2 | chorismate + Ammonium → H2O + H+ + pyruvate + anthranilate | cytosol | 4.1.3.27 | 879089.6.peg.1712 and 879089.6.peg.1713 | -

Genes: 879089.6.peg.1493, 879089.6.peg.1711, 879089.6.peg.1712, 879089.6.peg.1713, 879089.6.peg.1710, 879089.3.peg.1709, 879089.6.peg.1707, 879089.6.peg.1708

Subsystem: Tryptophan metabolism